A KEGG organism pathway
Organism: Alteromonas sp. Mex14 (Prokaryotes > Bacteria > other Gammaproteobacteria > Alteromonas)
Genes are placed on KEGG's reference pathway by orthology. The organism may not use every step.
Only part of this genome's gene assignments is listed here.

[Genes]
- ffs (BM527_05225): signal recognition particle 4.5S RNA [K01983]

Name of this pathway: Protein export - Alteromonas sp. Mex14
KEGG pathway altm03060
Class: Genetic Information Processing > Folding, sorting and degradation
